Cell wall biosynthesis in Cellulosilyticum lentocellum DSM 5427
Subsystem of Cellulosilyticum lentocellum DSM 5427 (cgj-tang/MAMBO_MCMC_run), a genome-scale metabolic model of Cellulosilyticum lentocellum DSM 5427. It holds 33 reactions and 8 genes.
The model file names no subsystems; reactions are grouped by the subsystem or pathway that their identifiers have in BiGG, VMH, KEGG or MetaCyc, so a group may be only a fragment of its pathway.

1. R07384
   CMP + 2 proton + Plasmenylethanolamine <-> 1-Alkenyl-2-acylglycerol + CDP-ethanolamine(1-)  (cytosol)
   Genes: g.2732.peg.58 [g182]

2. CDP-glycerol polyglycerophosphate glycerophosphotransferase
   N-Acetyl-beta-D-mannosaminyl-1,4-N-acetyl-D- glucosaminyldiphosphoundecaprenol + 45 CDPglycerol <-> 45 CMP + 45 proton + Prenol-45n teichoic acid  (cytosol)
   Genes: Unknown [g13]

3. D-alanine-polyphosphoribitol ligase
   45 D-alanine + 45 ATP + Prenol-45n teichoic acid -> 45 AMP + 45 Water + 45 Diphosphate + Prenol-45n teichoic acid-alanine substituted  (cytosol)
   Genes: Unknown [g13]

4. Teichoic acid D-alanine substituted export
   Peptidoglycan polymer (n-1 subunits) + Prenol-45n teichoic acid-alanine substituted <-> glycerol teichoic acid (n=45), linked, D-ala substituted + Undecaprenyl phosphate  (cytosol)
   Genes: Unknown [g13]

5. Teichoic acid glucose substituted export
   Peptidoglycan polymer (n-1 subunits) + Prenol-45n teichoic acid-glucose substituted <-> glycerol teichoic acid (n=45), linked, glucose substituted + Undecaprenyl phosphate  (cytosol)
   Genes: Unknown [g13]

6. Teichoic acid unsubstituted export
   Peptidoglycan polymer (n-1 subunits) + Prenol-45n teichoic acid <-> glycerol teichoic acid (n=45), linked, unsubstituted + Undecaprenyl phosphate  (cytosol)
   Genes: Unknown [g13]

7. Polyglycerol-phosphate alpha-glucosyltransferase
   Prenol-45n teichoic acid + 45 UDPglucose <-> 45 proton + Prenol-45n teichoic acid-glucose substituted + 45 UDP  (cytosol)
   Genes: Unknown [g13]

8. Hexadecanoyl(palmitoyl)-glycerol-3-phosphate O-acyltransferase
   Glycerol 3-phosphate + fa6coa,Iso-C16:0 CoA Isohexadecanoyl-CoA <-> 1-hexadecanoyl-sn-glycerol 3-phosphate + Coenzyme A  (cytosol)
   Genes: g.2732.peg.299 [g296] and g.2732.peg.802 [g297]

9. isoheptadecanoyl-UDP-glucosyltransferase (monoglucosyl)
   1,2-Diisoheptadecanoyl-sn-glycerol + UDPglucose <-> proton + Monoglucosyl-1,2 diisoheptadecanoylglycerol + UDP  (cytosol)
   Genes: Unknown [g13]

10. isoheptadecanoyl-UDP-glucosyltransferase (diglucosyl)
   Monoglucosyl-1,2 diisoheptadecanoylglycerol + UDPglucose <-> Diglucosyl-1,2 diisoheptadecanoylglycerol + proton + UDP  (cytosol)
   Genes: Unknown [g13]

11. isoheptadecanoyl-lipoteichoic acid synthesis (n=24), linked, unsubstituted, EC 2.7.8.12
   24 CDPglycerol + Diglucosyl-1,2 diisoheptadecanoylglycerol <-> 24 CMP + 24 proton + Isoheptadecanoyllipoteichoic acid (n=24), linked, unsubstituted  (cytosol)
   Genes: Unknown [g13]

12. Isoheptadecanoyl-lipoteichoic acid synthesis n=24 linked glucose substituted
   Isoheptadecanoyllipoteichoic acid (n=24), linked, unsubstituted + 24 UDPglucose <-> 24 proton + Isoheptadecanoyllipoteichoic acid (n=24), linked, glucose substituted + 24 UDP  (cytosol)
   Genes: Unknown [g13]

13. Isoheptadecanoyl-lipoteichoic acid synthesis n=24 unlinked D-alanine substituted
   24 D-alanine + 24 ATP + Isoheptadecanoyllipoteichoic acid (n=24), linked, unsubstituted -> 24 AMP + 24 Water + Isoheptadecanoyllipoteichoic acid (n=24), linked, D-alanine substituted + 24 Diphosphate  (cytosol)
   Genes: Unknown [g13]

14. isoheptadecanoyl-lipoteichoic acid synthesis (n=24), linked, N-acetylglucosamine substituted, EC 2.7.8.-
   Isoheptadecanoyllipoteichoic acid (n=24), linked, unsubstituted + 24 UDP-N-acetyl-alpha-D-glucosamine(2-) <-> 24 proton + Isoheptadecanoyllipoteichoic acid (n=24), linked, N-acetyl-D-glucosamine + 24 UDP  (cytosol)
   Genes: g.2732.peg.1140 [g46]

15. Peptidoglycan subunit synthesis
   Peptidoglycan polymer (n-1 subunits) + proton + Undecaprenyl-diphospho-N-acetylmuramoyl-(N-acetylglucosamine)-L-ala-D-glu-meso-2,6-diaminopimeloyl-D-ala-D-ala -> Peptidoglycan polymer (n subunits) + carbon dioxide + Undecaprenyl diphosphate  (cytosol)
   Genes: g.2732.peg.3100 [g501] or g.2732.peg.1375 [g502] or g.2732.peg.3083 [g503]

16. Stearoyl-UDP-glucosyltransferase monoglucosyl
   1,2-Diacyl-sn-glycerol (dioctadecanoyl, n-C18:0) + UDPglucose -> proton + Monoglucosyl-1,2 distearoylglycerol + UDP  (cytosol)
   Genes: Unknown [g13]

17. Stearoyl-UDP-glucosyltransferase diglucosyl
   Monoglucosyl-1,2 distearoylglycerol + UDPglucose -> Diglucosyl-1,2 distearoylglycerol + proton + UDP  (cytosol)
   Genes: Unknown [g13]

18. stearoyl-lipoteichoic acid synthesis (n=24), linked, unsubstituted, EC 2.7.8.12
   24 CDPglycerol + Diglucosyl-1,2 distearoylglycerol <-> 24 CMP + 24 proton + Stearoyllipoteichoic acid (n=24), linked, unsubstituted  (cytosol)
   Genes: Unknown [g13]

19. Stearoyl-lipoteichoic acsd synthesis n=24 linked glucose substituted
   Stearoyllipoteichoic acid (n=24), linked, unsubstituted + 24 UDPglucose <-> 24 proton + Stearoyllipoteichoic acid (n=24), linked, glucose substituted + 24 UDP  (cytosol)
   Genes: Unknown [g13]

20. Stearoyl-lipoteichoic acid synthesis n=24 unlinked D-alanine substituted
   24 D-alanine + 24 ATP + Stearoyllipoteichoic acid (n=24), linked, unsubstituted -> 24 AMP + 24 Water + 24 Diphosphate + Stearoyllipoteichoic acid (n=24), linked, D-alanine substituted  (cytosol)
   Genes: Unknown [g13]

21. stearoyl-lipoteichoic acid synthesis (n=24), linked, N-acetylglucosamine substituted, EC 2.7.8.-
   Stearoyllipoteichoic acid (n=24), linked, unsubstituted + 24 UDP-N-acetyl-alpha-D-glucosamine(2-) <-> 24 proton + Stearoyllipoteichoic acid (n=24), linked, N-acetyl-D-glucosamine + 24 UDP  (cytosol)
   Genes: g.2732.peg.1140 [g46]

22. Tetradecanoyl-CoA(myristoyl)-glycerol-3-phosphate O-acyltransferase
   Glycerol 3-phosphate + Tetradecanoyl-CoA (n-C14:0CoA) <-> 1-tetradecanoyl-sn-glycerol 3-phosphate + Coenzyme A  (cytosol)
   Genes: g.2732.peg.299 [g296] and g.2732.peg.802 [g297]

23. anteisoheptadecanoyl-lipoteichoic acid synthesis (n=24), linked, unsubstituted, EC 2.7.8.12
   24 CDPglycerol + Diglucosyl-1,2 dianteisoheptadecanoylglycerol <-> Anteisoheptadecanoyllipoteichoic acid (n=24), linked, unsubstituted + 24 CMP + 24 proton  (cytosol)
   Genes: Unknown [g13]

24. Anteisoheptadecanoyl-lipoteichoic acid synthesis n=24 linked glucose substituted
   Anteisoheptadecanoyllipoteichoic acid (n=24), linked, unsubstituted + 24 UDPglucose <-> Anteisoheptadecanoyllipoteichoic acid (n=24), linked, glucose substituted + 24 proton + 24 UDP  (cytosol)
   Genes: Unknown [g13]

25. Anteisoheptadecanoyl-lipoteichoic acid synthesis n=24 unlinked D-alanine substituted
   Anteisoheptadecanoyllipoteichoic acid (n=24), linked, unsubstituted + 24 D-alanine + 24 ATP -> Anteisoheptadecanoyllipoteichoic acid (n=24), linked, D-alanine substituted + 24 AMP + 24 Water + 24 Diphosphate  (cytosol)
   Genes: Unknown [g13]

26. anteisoheptadecanoyl-lipoteichoic acid synthesis (n=24), linked, N-acetylglucosamine substituted, EC 2.7.8.-
   Anteisoheptadecanoyllipoteichoic acid (n=24), linked, unsubstituted + 24 UDP-N-acetyl-alpha-D-glucosamine(2-) <-> Anteisoheptadecanoyllipoteichoic acid (n=24), linked, N-acetyl-D-glucosamine + 24 proton + 24 UDP  (cytosol)
   Genes: g.2732.peg.1140 [g46]

27. Minor teichoic acid synthesis (n=30)
   Water + 30 UDP-N-acetyl-D-galactosamine(2-) + 30 UDPglucose <-> minor teichoic acid (acetylgalactosamine glucose phosphate, n=30) + 30 UDP + 30 UMP  (cytosol)
   Genes: Unknown [g13]

28. myristoyl-lipoteichoic acid synthesis (n=24), linked, N-acetylglucosamine substituted, EC 2.7.8.-
   Myristoyllipoteichoic acid (n=24), linked, unsubstituted + 24 UDP-N-acetyl-alpha-D-glucosamine(2-) <-> 24 proton + Myristoyllipoteichoic acid (n=24), linked, N-acetyl-D-glucosamine + 24 UDP  (cytosol)
   Genes: g.2732.peg.1140 [g46]

29. palmitoyl-lipoteichoic acid synthesis (n=24), linked, N-acetylglucosamine substituted, EC 2.7.8.-
   Palmitoyllipoteichoic acid (n=24), linked, unsubstituted + 24 UDP-N-acetyl-alpha-D-glucosamine(2-) <-> 24 proton + Palmitoyllipoteichoic acid (n=24), linked, N-acetyl-D-glucosamine + 24 UDP  (cytosol)
   Genes: g.2732.peg.1140 [g46]

30. anteisopentadecanoyl-lipoteichoic acid synthesis (n=24), linked, N-acetylglucosamine substituted, EC 2.7.8.-
   Anteisopentadecanoyllipoteichoic acid (n=24), linked, unsubstituted + 24 UDP-N-acetyl-alpha-D-glucosamine(2-) <-> Anteisopentadecanoyllipoteichoic acid (n=24), linked, N-acetyl-D-glucosamine + 24 proton + 24 UDP  (cytosol)
   Genes: g.2732.peg.1140 [g46]

31. isotetradecanoyl-lipoteichoic acid synthesis (n=24), linked, N-acetylglucosamine substituted, EC 2.7.8.-
   Isotetradecanoyllipoteichoic acid (n=24), linked, unsubstituted + 24 UDP-N-acetyl-alpha-D-glucosamine(2-) <-> 24 proton + Isotetradecanoyllipoteichoic acid (n=24), linked, N-acetyl-D-glucosamine + 24 UDP  (cytosol)
   Genes: g.2732.peg.1140 [g46]

32. isopentadecanoyl-lipoteichoic acid synthesis (n=24), linked, N-acetylglucosamine substituted, EC 2.7.8.-
   Isopentadecanoyllipoteichoic acid (n=24), linked, unsubstituted + 24 UDP-N-acetyl-alpha-D-glucosamine(2-) <-> 24 proton + Isopentadecanoyllipoteichoic acid (n=24), linked, N-acetyl-D-glucosamine + 24 UDP  (cytosol)
   Genes: g.2732.peg.1140 [g46]

33. isohexadecanoyl-lipoteichoic acid synthesis (n=24), linked, N-acetylglucosamine substituted, EC 2.7.8.-
   Isohexadecanoyllipoteichoic acid (n=24), linked, unsubstituted + 24 UDP-N-acetyl-alpha-D-glucosamine(2-) <-> 24 proton + Isohexadecanoyllipoteichoic acid (n=24), linked, N-acetyl-D-glucosamine + 24 UDP  (cytosol)
   Genes: g.2732.peg.1140 [g46]